model_updatedBiggDatabase (BioSystemsUM/bit-analysis): Reactions with no subsystem (part 2 of 5)
Organism: an organism or community that the file does not name
640 reactions and 420 genes.

- 3 h c H+ + nadph c Nicotinamide adenine dinucleotide phosphate - reduced + dhap c Dihydroxyacetone phosphate → nadp c Nicotinamide adenine dinucleotide phosphate + sng3p c Sn-glycerol-3-phosphate in the cytosol. dhap c+3.0h c+nadph c→nadp c+sng3p c, encoded by NP_215078 or NP_217498.
- 3 nadp c Nicotinamide adenine dinucleotide phosphate + h2s c Hydrogen sulfide + 3 h2o c H2O H2O ⇌ 4 h c H+ + 3 nadph c Nicotinamide adenine dinucleotide phosphate - reduced + so3 c Sulfite in the cytosol. 3.0h2o c+h2s c+3.0nadp c⇌4.0h c+3.0nadph c+so3 c (EC 1.8.1.2), encoded by NP_216907.
- 5 h c H+ + 3 nadh c Nicotinamide adenine dinucleotide - reduced + no2 c Nitrite → 3 nad c Nicotinamide adenine dinucleotide + 2 h2o c H2O H2O + nh4 c Ammonium in the cytosol. 5.0h c+3.0nadh c+no2 c→2.0h2o c+3.0nad c+nh4 c (EC 1.7.1.15, 1.7.1.4), encoded by NP_216907.
- octal c Octanal C8H16O + nad c Nicotinamide adenine dinucleotide + h2o c H2O H2O → octa c Octanoate (n-C8:0) + 2 h c H+ + nadh c Nicotinamide adenine dinucleotide - reduced in the cytosol. h2o c+nad c+octal c→2.0h c+nadh c+octa c (EC 1.2.1.3), encoded by NP_215267 or YP_177953 or NP_214972 or NP_215703 or NP_214737 or NP_215282 or NP_214748 or NP_214661 or NP_217374 or NP_216247.
- h c H+ + nadph c Nicotinamide adenine dinucleotide phosphate - reduced + ox3xooctacp c 3-oxo-octanoyl-[acp] → h3octacp c (3R)-3-hydroxyoctanoyl-[acp] + nadp c Nicotinamide adenine dinucleotide phosphate in the cytosol. h c+nadph c+ox3xooctacp c→nadp c+h3octacp c, encoded by NP_217373 or NP_218019 or NP_215999 or NP_217601 or NP_215442 or NP_218047 or NP_215201 or YP_177905 or NP_215283 or NP_215660 or NP_215866 or NP_216457 or NP_216444 or NP_218065 or NP_218076 or NP_218066 or NP_214662 or NP_217266 or NP_216518.
- h c H+ + nadph c Nicotinamide adenine dinucleotide phosphate - reduced + 2h3oppan c 2-Hydroxy-3-oxopropanoate ⇌ glyc R c (R)-Glycerate + nadp c Nicotinamide adenine dinucleotide phosphate in the cytosol. 2h3oppan c+h c+nadph c⇌glyc R c+nadp c, encoded by NP_215265.
- glyc R c (R)-Glycerate + atp c ATP C10H12N5O13P3 → adp c ADP C10H12N5O10P2 + h c H+ + 2pg c D-Glycerate 2-phosphate in the cytosol. atp c+glyc R c→2pg c+adp c+h c (EC 2.7.1.165, 2.7.1.31), encoded by NP_218213 or NP_216721.
- 2pg c D-Glycerate 2-phosphate ⇌ pep c Phosphoenolpyruvate + h2o c H2O H2O in the cytosol. 2pg c⇌h2o c+pep c (EC 4.2.1.11), encoded by NP_215539.
- h c H+ + pep c Phosphoenolpyruvate + udp c UDP C9H11N2O12P2 → utp c UTP C9H11N2O15P3 + pyr c Pyruvate in the cytosol. h c+pep c+udp c→pyr c+utp c (EC 2.7.1.40), encoded by NP_216133.
- acnam c N-Acetylneuraminate ⇌ acmana c N-Acetyl-D-mannosamine + pyr c Pyruvate in the cytosol. acnam c⇌acmana c+pyr c (EC 4.1.3.3), encoded by NP_217269.
- akg c 2-Oxoglutarate + ala L c L-Alanine ⇌ glu L c L-Glutamate + pyr c Pyruvate in the cytosol. akg c+ala L c⇌glu L c+pyr c (EC 2.6.1.2), encoded by NP_218082 or NP_214589 or NP_215373 or NP_215694.
- akg c 2-Oxoglutarate + asp L c L-Aspartate ⇌ glu L c L-Glutamate + oaa c Oxaloacetate in the cytosol. akg c+asp L c⇌glu L c+oaa c (EC 2.6.1.1), encoded by NP_218082 or NP_214851 or NP_215373.
- glu L c L-Glutamate + acamoxm c N Acetyl L 2 amino 6 oxopimelate C9H11NO6 → akg c 2-Oxoglutarate + 26dapime c N6 Acetyl LL 2 6 diaminopimelate C9H15N2O5 in the cytosol. glu L c+acamoxm c→akg c+26dapime c, encoded by NP_218082 or NP_214851 or NP_215373 or NP_215694.
- akg c 2-Oxoglutarate + orn__L_c_L Ornithine C5H13N2O2 → glu L c L-Glutamate + glu5sa c L-Glutamate 5-semialdehyde in the cytosol. akg c+orn L c→glu L c+glu5sa c (EC 2.6.1.13), encoded by NP_216171 or NP_217105 or NP_217807 or NP_217846.
- akg c 2-Oxoglutarate + acorn c N2-Acetyl-L-ornithine ⇌ glu L c L-Glutamate + acg5sa c N-Acetyl-L-glutamate 5-semialdehyde in the cytosol. acorn c+akg c⇌acg5sa c+glu L c (EC 2.6.1.11), encoded by NP_216171 or NP_216084 or NP_217105 or NP_217807 or NP_217846.
- pi c Phosphate + nadp c Nicotinamide adenine dinucleotide phosphate + acg5sa c N-Acetyl-L-glutamate 5-semialdehyde ⇌ acg5p c N-Acetyl-L-glutamyl 5-phosphate + h c H+ + nadph c Nicotinamide adenine dinucleotide phosphate - reduced in the cytosol. acg5sa c+nadp c+pi c⇌acg5p c+h c+nadph c (EC 1.2.1.38), encoded by NP_216168.
- h c H+ + adn c Adenosine + h2o c H2O H2O → ins c Inosine + nh4 c Ammonium in the cytosol. adn c+h c+h2o c→ins c+nh4 c (EC 3.5.4.4), encoded by NP_217830.
- ins c Inosine + h2o c H2O H2O → rib D c D-Ribose + hxan c Hypoxanthine in the cytosol. h2o c+ins c→hxan c+rib D c (EC 3.2.2.1, 3.2.2.2, 3.2.2.8), encoded by NP_217910.
- nad c Nicotinamide adenine dinucleotide + h2o c H2O H2O + hxan c Hypoxanthine → h c H+ + nadh c Nicotinamide adenine dinucleotide - reduced + xan c Xanthine in the cytosol. h2o c+hxan c+nad c→h c+nadh c+xan c (EC 1.17.1.4), encoded by NP_214890 or NP_214887 or NP_214888.
- h c H+ + 3c4mop c 3-Carboxy-4-methyl-2-oxopentanoate → co2 c CO2 CO2 + 4mop c 4-Methyl-2-oxopentanoate in the cytosol. 3c4mop c+h c→4mop c+co2 c (EC 1.1.1.85), encoded by NP_217511.
- utp c UTP C9H11N2O15P3 + h c H+ + acgam1p c N-Acetyl-D-glucosamine 1-phosphate → uacgam c UDP-N-acetyl-D-glucosamine + ppi c Diphosphate in the cytosol. acgam1p c+h c+utp c→ppi c+uacgam c (EC 2.7.7.23), encoded by NP_215534.
- uacgam c UDP-N-acetyl-D-glucosamine + uagmda c Undecaprenyl-diphospho-N-acetylmuramoyl-L-alanyl-D-glutamyl-meso-2,6-diaminopimeloyl-D-alanyl-D-alanine → uaagmda c Undecaprenyl-diphospho-N-acetylmuramoyl-(N-acetylglucosamine)-L-ala-D-glu-meso-2,6-diaminopimeloyl-D-ala-D-ala + h c H+ + udp c UDP C9H11N2O12P2 in the cytosol. uacgam c+uagmda c→h c+uaagmda c+udp c (EC 2.4.1.227), encoded by NP_216669.
- akg c 2-Oxoglutarate + h c H+ + nadh c Nicotinamide adenine dinucleotide - reduced + gln L c L-Glutamine → 2 glu L c L-Glutamate + nad c Nicotinamide adenine dinucleotide in the cytosol. akg c+gln L c+h c+nadh c→2.0glu L c+nad c (EC 1.4.1.14), encoded by NP_218082 or NP_218375 or NP_214851.
- trnaglu c TRNA (Glu) + glu L c L-Glutamate + atp c ATP C10H12N5O13P3 → amp c AMP C10H12N5O7P + ppi c Diphosphate + glutrna c L-Glutamyl-tRNA(Glu) in the cytosol. atp c+glu L c+trnaglu c→amp c+glutrna c+ppi c (EC 6.1.1.17, 6.1.1.24), encoded by YP_177915.
- h c H+ + nadph c Nicotinamide adenine dinucleotide phosphate - reduced + glutrna c L-Glutamyl-tRNA(Glu) → trnaglu c TRNA (Glu) + nadp c Nicotinamide adenine dinucleotide phosphate + glu1sa c L-Glutamate 1-semialdehyde in the cytosol. glutrna c+h c+nadph c→glu1sa c+nadp c+trnaglu c (EC 1.2.1.70), encoded by NP_215023.
- glu1sa c L-Glutamate 1-semialdehyde ⇌ 5aop c 5-Amino-4-oxopentanoate in the cytosol. glu1sa c⇌5aop c (EC 5.4.3.8), encoded by NP_215038.
- 5aop c 5-Amino-4-oxopentanoate ⇌ pbng c Porphobilinogen + h2o c H2O H2O in the cytosol. 5aop c⇌h2o c+pbng c, encoded by NP_215026.
- pbng c Porphobilinogen + h2o c H2O H2O ⇌ hmbil c Hydroxymethylbilane + nh4 c Ammonium in the cytosol. h2o c+pbng c⇌hmbil c+nh4 c, encoded by NP_215024.
- atp c ATP C10H12N5O13P3 + nh4 c Ammonium + xmp c Xanthosine 5'-phosphate → amp c AMP C10H12N5O7P + 2 h c H+ + gmp c GMP C10H12N5O8P + ppi c Diphosphate in the cytosol. atp c+nh4 c+xmp c→amp c+gmp c+2.0h c+ppi c (EC 6.3.5.2), encoded by NP_217913.
- gmp c GMP C10H12N5O8P + datp c DATP C10H12N5O12P3 ⇌ gdp c GDP C10H12N5O11P2 + dadp c DADP C10H12N5O9P2 in the cytosol. datp c+gmp c⇌dadp c+gdp c (EC 2.7.4.8), encoded by NP_215905.
- dadp c DADP C10H12N5O9P2 + atp c ATP C10H12N5O13P3 ⇌ adp c ADP C10H12N5O10P2 + datp c DATP C10H12N5O12P3 in the cytosol. atp c+dadp c⇌adp c+datp c (EC 2.7.4.6), encoded by NP_216961.
- damp c DAMP C10H12N5O6P + atp c ATP C10H12N5O13P3 ⇌ adp c ADP C10H12N5O10P2 + dadp c DADP C10H12N5O9P2 in the cytosol. atp c+damp c⇌adp c+dadp c (EC 2.7.4.3, 2.7.4.11, 2.7.4.13), encoded by NP_215247.
- h c H+ + dadp c DADP C10H12N5O9P2 + pep c Phosphoenolpyruvate → datp c DATP C10H12N5O12P3 + pyr c Pyruvate in the cytosol. dadp c+h c+pep c→datp c+pyr c (EC 2.7.1.40), encoded by NP_216133.
- h c H+ + 2obut c 2-Oxobutanoate + pyr c Pyruvate → co2 c CO2 CO2 + 2ahbut c (S)-2-Aceto-2-hydroxybutanoate in the cytosol. 2obut c+h c+pyr c→2ahbut c+co2 c (EC 2.2.1.6), encoded by NP_214632 or NP_216336 or YP_177917 or NP_217987.
- h c H+ + nadph c Nicotinamide adenine dinucleotide phosphate - reduced + 2ahbut c (S)-2-Aceto-2-hydroxybutanoate ⇌ 23dhmp c (R)-2,3-Dihydroxy-3-methylpentanoate + nadp c Nicotinamide adenine dinucleotide phosphate in the cytosol. 2ahbut c+h c+nadph c⇌23dhmp c+nadp c (EC 1.1.1.86), encoded by NP_217517.
- 23dhmp c (R)-2,3-Dihydroxy-3-methylpentanoate → h2o c H2O H2O + 2o3mpt c R 2 Oxo 3 methylpentanoate C6H9O3 in the cytosol. 23dhmp c→h2o c+2o3mpt c, encoded by NP_214703.
- 23dhmp c (R)-2,3-Dihydroxy-3-methylpentanoate → 3mop c (S)-3-Methyl-2-oxopentanoate + h2o c H2O H2O in the cytosol. 23dhmp c→3mop c+h2o c (EC 4.2.1.9), encoded by NP_214703.
- akg c 2-Oxoglutarate + ile L c L-Isoleucine ⇌ glu L c L-Glutamate + 3mop c (S)-3-Methyl-2-oxopentanoate in the cytosol. akg c+ile L c⇌3mop c+glu L c (EC 2.6.1.42), encoded by NP_216726.
- glu L c L-Glutamate + acorn c N2-Acetyl-L-ornithine ⇌ acglu c N-Acetyl-L-glutamate + orn__L_c_L Ornithine C5H13N2O2 in the cytosol. acorn c+glu L c⇌acglu c+orn L c (EC 2.3.1.35), encoded by NP_216169.
- acglu c N-Acetyl-L-glutamate + atp c ATP C10H12N5O13P3 → adp c ADP C10H12N5O10P2 + acg5p c N-Acetyl-L-glutamyl 5-phosphate in the cytosol. acglu c+atp c→acg5p c+adp c (EC 2.7.2.8), encoded by NP_216170.
- glu L c L-Glutamate + acorn c N2-Acetyl-L-ornithine ⇌ acglu c N-Acetyl-L-glutamate + orn c Ornithine in the cytosol. acorn c+glu L c⇌acglu c+orn c (EC 2.3.1.35), encoded by NP_216169.
- akg c 2-Oxoglutarate + orn c Ornithine → glu L c L-Glutamate + glusemald c L-Glutamate 5-semialdehyde in the cytosol. akg c+orn c→glu L c+glusemald c, encoded by NP_216171 or NP_216084 or NP_217105 or NP_217807 or NP_217846.
- akg c 2-Oxoglutarate + tyr L c L-Tyrosine ⇌ glu L c L-Glutamate + 34hpp c 3-(4-Hydroxyphenyl)pyruvate in the cytosol. akg c+tyr L c⇌34hpp c+glu L c (EC 2.6.1.57, 2.6.1.5, 2.6.1.1, 2.6.1.9), encoded by NP_218082 or YP_177823 or NP_214851 or NP_216118 or NP_215373 or NP_218289.
- akg c 2-Oxoglutarate + val L c L-Valine ⇌ 3mob c 3-Methyl-2-oxobutanoate + glu L c L-Glutamate in the cytosol. akg c+val L c⇌3mob c+glu L c (EC 2.6.1.6, 2.6.1.42), encoded by NP_216726.
- accoa c Acetyl-CoA + 3mob c 3-Methyl-2-oxobutanoate + h2o c H2O H2O → 3c3hmp c 3-Carboxy-3-hydroxy-4-methylpentanoate + h c H+ + coa c Coenzyme A in the cytosol. 3mob c+accoa c+h2o c→3c3hmp c+coa c+h c (EC 2.3.3.13), encoded by NP_218227.
- 2ippm c 2-Isopropylmaleate + h2o c H2O H2O ⇌ 3c3hmp c 3-Carboxy-3-hydroxy-4-methylpentanoate in the cytosol. 2ippm c+h2o c⇌3c3hmp c (EC 4.2.1.33), no gene assigned.
- ppa c Propionate (n-C3:0) + atp c ATP C10H12N5O13P3 + coa c Coenzyme A → amp c AMP C10H12N5O7P + ppi c Diphosphate + ppcoa c Propanoyl-CoA in the cytosol. atp c+coa c+ppa c→amp c+ppcoa c+ppi c (EC 6.2.1.17), encoded by NP_216900 or NP_214633 or NP_215574 or NP_214728 or NP_218078 or NP_214680 or NP_218184 or NP_214613 or YP_177983 or NP_214784 or NP_217021 or NP_217605.
- oaa c Oxaloacetate + ppcoa c Propanoyl-CoA + h2o c H2O H2O → h c H+ + 2mcit c 2-Methylcitrate + coa c Coenzyme A in the cytosol. h2o c+oaa c+ppcoa c→2mcit c+coa c+h c (EC 2.3.3.5), encoded by NP_215404 or NP_215647 or NP_215411.
- dccoa c Decanoyl CoA C31H50N7O17P3S + accoa c Acetyl-CoA ⇌ 3oddcoa c 3-Oxododecanoyl-CoA + coa c Coenzyme A in the cytosol. accoa c+dccoa c⇌3oddcoa c+coa c (EC 2.3.1.16), encoded by NP_218073 or NP_218063 or NP_215374 or NP_215839 or NP_214757 or NP_215590.
- coa c Coenzyme A + h2isocap c (R)-2-hydroxyisocaproate → h2o c H2O H2O + h2isocapcoa c (R)-2-hydroxyisocaproyl-CoA in the cytosol. coa c+h2isocap c→h2o c+h2isocapcoa c, encoded by NP_217789.
- accoa c Acetyl-CoA + occoa c Octanoyl-CoA (n-C8:0CoA) ⇌ 3odcoa c 3-Oxodecanoyl-CoA + coa c Coenzyme A in the cytosol. accoa c+occoa c⇌3odcoa c+coa c (EC 2.3.1.9, 2.3.1.16), encoded by NP_218073 or NP_218063 or NP_215374 or NP_215839 or NP_214757 or NP_215590.
- accoa c Acetyl-CoA + acald c Acetaldehyde + h c H+ + nadh c Nicotinamide adenine dinucleotide - reduced ⇌ actn S c S-acetoin + nad c Nicotinamide adenine dinucleotide + coa c Coenzyme A in the cytosol. acald c+accoa c+h c+nadh c⇌coa c+nad c+actn S c, no gene assigned.
- accoa c Acetyl-CoA + gly c Glycine ⇌ 2aobut c L-2-Amino-3-oxobutanoate + coa c Coenzyme A in the cytosol. accoa c+gly c⇌2aobut c+coa c (EC 2.3.1.37, 2.3.1.29), encoded by YP_177822.
- oxo3dodeccoa c 3-oxo-dodecanoyl-coa + coa c Coenzyme A ⇌ accoa c Acetyl-CoA + deccoa c Decanoyl-CoA in the cytosol. coa c+oxo3dodeccoa c⇌accoa c+deccoa c, encoded by NP_218073 or NP_218063 or NP_215374 or NP_215839 or NP_214757 or NP_215590.
- accoa c Acetyl-CoA + gam1p c D-Glucosamine 1-phosphate → h c H+ + acgam1p c N-Acetyl-D-glucosamine 1-phosphate + coa c Coenzyme A in the cytosol. accoa c+gam1p c→acgam1p c+coa c+h c (EC 2.3.1.4, 2.3.1.157), encoded by NP_215534.
- sucbz c O-Succinylbenzoate + atp c ATP C10H12N5O13P3 + coa c Coenzyme A → amp c AMP C10H12N5O7P + sbzcoa c O-Succinylbenzoyl-CoA + ppi c Diphosphate in the cytosol. atp c+coa c+sucbz c→amp c+ppi c+sbzcoa c (EC 6.2.1.26), encoded by NP_214633 or NP_214728 or NP_218023 or NP_215709 or YP_177983 or NP_214784 or NP_216900 or NP_218078 or NP_214680 or NP_214613 or NP_215943 or NP_217021 or NP_217605.
- sbzcoa c O-Succinylbenzoyl-CoA → dhna c 1,4-Dihydroxy-2-naphthoate + coa c Coenzyme A in the cytosol. sbzcoa c→coa c+dhna c (EC 4.1.3.36), encoded by NP_215988 or NP_215586 or NP_215420 or NP_215658 or NP_215062 or NP_215657 or NP_218067 or NP_218033 or NP_214736 or NP_217555 or NP_218291.
- accoa c Acetyl-CoA + hxcoa c Hexanoyl-CoA (n-C6:0CoA) ⇌ 3oocoa c 3-Oxooctanoyl-CoA + coa c Coenzyme A in the cytosol. accoa c+hxcoa c⇌3oocoa c+coa c (EC 2.3.1.9), encoded by NP_218073 or NP_218063 or NP_215374 or NP_215839 or NP_214757 or NP_215590.
- nad c Nicotinamide adenine dinucleotide + msa c Malonate semialdehyde + coa c Coenzyme A → accoa c Acetyl-CoA + nadh c Nicotinamide adenine dinucleotide - reduced + co2 c CO2 CO2 in the cytosol. coa c+msa c+nad c→accoa c+co2 c+nadh c (EC 1.2.1.27, 1.2.1.18), encoded by NP_215267 or YP_177953 or NP_214972 or NP_214737 or NP_215282 or NP_214748 or NP_216247 or NP_217374.
- accoa c Acetyl-CoA + acac c Acetoacetate → ac c Acetate + aacoa c Acetoacetyl-CoA in the cytosol. acac c+accoa c→aacoa c+ac c (EC 2.8.3.8, 2.8.3.9), no gene assigned.
- succoa c Succinyl-CoA + acac c Acetoacetate ⇌ succ c Succinate + aacoa c Acetoacetyl-CoA in the cytosol. acac c+succoa c⇌aacoa c+succ c (EC 2.8.3.5), no gene assigned.
- h c H+ + nadph c Nicotinamide adenine dinucleotide phosphate - reduced + aacoa c Acetoacetyl-CoA ⇌ 3hbcoa c (S)-3-Hydroxybutanoyl-CoA + nadp c Nicotinamide adenine dinucleotide phosphate in the cytosol. aacoa c+h c+nadph c⇌3hbcoa c+nadp c (EC 1.1.1.35, 1.1.1.157), encoded by NP_214982 or YP_177829.
- 3hbcoa c (S)-3-Hydroxybutanoyl-CoA + nad c Nicotinamide adenine dinucleotide → h c H+ + nadh c Nicotinamide adenine dinucleotide - reduced + aacoa c Acetoacetyl-CoA in the cytosol. 3hbcoa c+nad c→aacoa c+h c+nadh c (EC 1.1.1.35), encoded by NP_214982 or YP_177829.
- 2 accoa c Acetyl-CoA ⇌ aacoa c Acetoacetyl-CoA + coa c Coenzyme A in the cytosol. 2.0accoa c⇌aacoa c+coa c (EC 2.3.1.9), encoded by NP_218073 or NP_218063 or NP_215374 or NP_215839 or NP_214757 or NP_215590.
- h c H+ + nadh c Nicotinamide adenine dinucleotide - reduced + aacoa c Acetoacetyl-CoA ⇌ 3hbycoa c S 3 Hydroxybutyryl CoA C25H38N7O18P3S + nad c Nicotinamide adenine dinucleotide in the cytosol. aacoa c+h c+nadh c⇌nad c+3hbycoa c (EC 1.1.1.35), encoded by NP_214982 or YP_177829.
- 3hbycoa c S 3 Hydroxybutyryl CoA C25H38N7O18P3S ⇌ b2coa c Crotonoyl-CoA + h2o c H2O H2O in the cytosol. 3hbycoa c⇌b2coa c+h2o c (EC 4.2.1.150, 4.2.1.17, 4.2.1.55), encoded by NP_215420 or NP_215586 or NP_215658 or NP_215486 or NP_215657 or NP_218033 or NP_217347 or NP_214736 or NP_218291 or NP_217555 or NP_217195.
- b2coa c Crotonoyl-CoA + fadh2 c Flavin adenine dinucleotide reduced ⇌ fad c Flavin adenine dinucleotide oxidized + btcoa c Butanoyl-CoA in the cytosol. b2coa c+fadh2 c⇌btcoa c+fad c, encoded by NP_217656 or NP_215266 or NP_215487 or NP_218021 or NP_218022 or NP_216449 or NP_217544 or NP_214914 or NP_215490 or NP_217545 or NP_216195 or NP_217240 or NP_217305 or NP_217016 or NP_216450 or NP_217791 or NP_218079.
- acac c Acetoacetate + btcoa c Butanoyl-CoA → but c Butyrate (n-C4:0) + aacoa c Acetoacetyl-CoA in the cytosol. acac c+btcoa c→aacoa c+but c, no gene assigned.
- oxo3hexcoa c 3-Oxohexanoyl-CoA|3-Ketohexanoyl-CoA + coa c Coenzyme A ⇌ accoa c Acetyl-CoA + h c H+ + btcoa c Butanoyl-CoA in the cytosol. coa c+oxo3hexcoa c⇌accoa c+btcoa c+h c, encoded by NP_218073 or NP_218063 or NP_215374 or NP_215839 or NP_214757 or NP_215590.
- accoa c Acetyl-CoA + oaa c Oxaloacetate + h2o c H2O H2O → h c H+ + cit c Citrate + coa c Coenzyme A in the cytosol. accoa c+h2o c+oaa c→cit c+coa c+h c (EC 2.3.3.3, 2.3.3.1, 2.3.3.16), encoded by NP_215404 or NP_215647 or NP_215411.
- cit c Citrate ⇌ acon C c Cis-Aconitate + h2o c H2O H2O in the cytosol. cit c⇌acon C c+h2o c (EC 4.2.1.3), encoded by NP_215991.
- acon C c Cis-Aconitate + h2o c H2O H2O ⇌ icit c Isocitrate in the cytosol. acon C c+h2o c⇌icit c (EC 4.2.1.3), encoded by NP_215991.
- icit c Isocitrate + nad c Nicotinamide adenine dinucleotide → akg c 2-Oxoglutarate + nadh c Nicotinamide adenine dinucleotide - reduced + co2 c CO2 CO2 in the cytosol. icit c+nad c→akg c+co2 c+nadh c (EC 1.1.1.41, 1.1.1.286), encoded by NP_217511.
- akg c 2-Oxoglutarate + h c H+ → sucsal c Succinic semialdehyde + co2 c CO2 CO2 in the cytosol. akg c+h c→co2 c+sucsal c (EC 4.1.1.71), encoded by NP_215069.
- sucsal c Succinic semialdehyde + nadp c Nicotinamide adenine dinucleotide phosphate + h2o c H2O H2O → 2 h c H+ + nadph c Nicotinamide adenine dinucleotide phosphate - reduced + succ c Succinate in the cytosol. h2o c+nadp c+sucsal c→2.0h c+nadph c+succ c (EC 1.2.1.79, 1.2.1.16), encoded by NP_215267 or YP_177953 or NP_214972 or NP_214737 or NP_215282 or NP_214748 or NP_214661 or NP_216247 or NP_217374.
- pi c Phosphate + h c H+ + nebari c Nebularine C10H12N4O4 ⇌ purine c Purine C5H5N4 + r1p c Alpha-D-Ribose 1-phosphate in the cytosol. h c+pi c+nebari c⇌r1p c+purine c (EC 2.4.2.1), encoded by NP_217824.
- r1p c Alpha-D-Ribose 1-phosphate ⇌ r5p c Alpha-D-Ribose 5-phosphate in the cytosol. r1p c⇌r5p c (EC 5.4.2.7, 5.4.2.2), encoded by NP_217825.
- r5p c Alpha-D-Ribose 5-phosphate + atp c ATP C10H12N5O13P3 ⇌ amp c AMP C10H12N5O7P + h c H+ + prpp c 5-Phospho-alpha-D-ribose 1-diphosphate in the cytosol. atp c+r5p c⇌amp c+h c+prpp c (EC 2.7.6.1), encoded by NP_215533.
- h c H+ + nadph c Nicotinamide adenine dinucleotide phosphate - reduced + uaccg c UDP-N-acetyl-3-O-(1-carboxyvinyl)-D-glucosamine → uamr c UDP-N-acetylmuramate + nadp c Nicotinamide adenine dinucleotide phosphate in the cytosol. h c+nadph c+uaccg c→nadp c+uamr c (EC 1.3.1.98), encoded by NP_214996.
- nadp c Nicotinamide adenine dinucleotide phosphate + 6pgc c 6-Phospho-D-gluconate → nadph c Nicotinamide adenine dinucleotide phosphate - reduced + co2 c CO2 CO2 + ru5p D c D-Ribulose 5-phosphate in the cytosol. 6pgc c+nadp c→co2 c+nadph c+ru5p D c (EC 1.1.1.44, 1.1.1.351), encoded by YP_177848 or NP_215265.
- nadph c Nicotinamide adenine dinucleotide phosphate - reduced + co2 c CO2 CO2 → for c Formate + nadp c Nicotinamide adenine dinucleotide phosphate in the cytosol. for c+nadp c←co2 c+nadph c, encoded by NP_215958.
- for c Formate + nad c Nicotinamide adenine dinucleotide → nadh c Nicotinamide adenine dinucleotide - reduced + co2 c CO2 CO2 in the cytosol. for c+nad c→co2 c+nadh c (EC 1.2.1.2), no gene assigned.
- nad c Nicotinamide adenine dinucleotide + btd_RR_c_ R R 2 3 Butanediol C4H10O2 ⇌ actn R c R Acetoin C4H8O2 + h c H+ + nadh c Nicotinamide adenine dinucleotide - reduced in the cytosol. nad c+btd RR c⇌h c+nadh c+actn R c (EC 1.1.1.4), encoded by NP_218243.
- actn R c R Acetoin C4H8O2 + nad c Nicotinamide adenine dinucleotide + coa c Coenzyme A → accoa c Acetyl-CoA + acald c Acetaldehyde + h c H+ + nadh c Nicotinamide adenine dinucleotide - reduced in the cytosol. coa c+nad c+actn R c→acald c+accoa c+h c+nadh c, no gene assigned.
- acald c Acetaldehyde + nad c Nicotinamide adenine dinucleotide + h2o c H2O H2O → ac c Acetate + 2 h c H+ + nadh c Nicotinamide adenine dinucleotide - reduced in the cytosol. acald c+h2o c+nad c→ac c+2.0h c+nadh c (EC 1.2.1.5, 1.2.1.3), encoded by NP_215267 or YP_177953 or NP_214972 or NP_215703 or NP_214737 or NP_215282 or NP_214748 or NP_214661 or NP_216247 or NP_217374.
- acser c O-Acetyl-L-serine + seln c Selenide ⇌ ac c Acetate + scys L c S-Sulfo-L-cysteine in the cytosol. acser c+seln c⇌ac c+scys L c, encoded by YP_177868 or YP_177762 or NP_215852.
- achms c O Acetyl L homoserine C6H11NO4 + ch4s c Methanethiol CH4S ⇌ ac c Acetate + h c H+ + met L c L-Methionine in the cytosol. achms c+ch4s c⇌ac c+h c+met L c (EC 2.5.1.49), no gene assigned.
- ac c Acetate + atp c ATP C10H12N5O13P3 ⇌ adp c ADP C10H12N5O10P2 + actp c Acetyl phosphate in the cytosol. ac c+atp c⇌actp c+adp c (EC 2.7.2.1, 2.7.2.15), encoded by NP_214923.
- ac c Acetate + atp c ATP C10H12N5O13P3 + coa c Coenzyme A → amp c AMP C10H12N5O7P + accoa c Acetyl-CoA + ppi c Diphosphate in the cytosol. ac c+atp c+coa c→accoa c+amp c+ppi c (EC 6.2.1.1), encoded by NP_216900 or NP_214633 or NP_215574 or NP_214728 or NP_218078 or NP_214680 or NP_218184 or NP_214613 or YP_177983 or NP_214784 or NP_217021 or NP_217605.
- o3xooctcoa c 3-oxo-octanoyl-coa + coa c Coenzyme A ⇌ accoa c Acetyl-CoA + hexcoa c Hexacosanoyl-CoA + 4 h c H+ in the cytosol. coa c+o3xooctcoa c⇌accoa c+4.0h c+hexcoa c, encoded by NP_218073 or NP_218063 or NP_215374 or NP_215839 or NP_214757 or NP_215590.
- accoa c Acetyl-CoA + ddcoa c Dodecanoyl CoA n C120CoA C33H54N7O17P3S ⇌ 3otdcoa c 3-Oxotetradecanoyl-CoA + coa c Coenzyme A in the cytosol. accoa c+ddcoa c⇌3otdcoa c+coa c, encoded by NP_218073 or NP_218063 or NP_215374 or NP_215839 or NP_214757 or NP_215590.
- 5 h c H+ + nad c Nicotinamide adenine dinucleotide + 2oxoadp c 2 Oxoadipate C6H6O5 + coa c Coenzyme A ⇌ nadh c Nicotinamide adenine dinucleotide - reduced + co2 c CO2 CO2 + gcoa c Glutaryl-CoA in the cytosol. coa c+5.0h c+nad c+2oxoadp c⇌co2 c+nadh c+gcoa c, no gene assigned.
- diact_c_Diacetyl C4H6O2 + nadh c Nicotinamide adenine dinucleotide - reduced → actn S c S-acetoin + nad c Nicotinamide adenine dinucleotide in the cytosol. nadh c+diact c→nad c+actn S c, encoded by NP_217373 or NP_218019 or NP_215999 or NP_217601 or NP_215442 or NP_218047 or NP_215201 or YP_177905 or NP_215283 or NP_215660 or NP_215866 or NP_216457 or NP_216444 or NP_218065 or NP_218076 or NP_218066 or NP_214662 or NP_217266 or NP_216518.
- mlthf c 5,10-Methylenetetrahydrofolate + nad c Nicotinamide adenine dinucleotide → nadh c Nicotinamide adenine dinucleotide - reduced + methf c 5,10-Methenyltetrahydrofolate in the cytosol. mlthf c+nad c→methf c+nadh c (EC 1.5.1.15), encoded by NP_217873.
- h2o c H2O H2O + methf c 5,10-Methenyltetrahydrofolate ⇌ h c H+ + 10fthf c 10-Formyltetrahydrofolate in the cytosol. h2o c+methf c⇌10fthf c+h c (EC 3.5.4.9, 1.5.1.15), encoded by NP_217873.
- h2o c H2O H2O + 10fthf c 10-Formyltetrahydrofolate → for c Formate + h c H+ + thf c 5,6,7,8-Tetrahydrofolate in the cytosol. 10fthf c+h2o c→for c+h c+thf c (EC 3.5.1.10), encoded by NP_217480.
- for c Formate + gar c N1-(5-Phospho-D-ribosyl)glycinamide + atp c ATP C10H12N5O13P3 → pi c Phosphate + adp c ADP C10H12N5O10P2 + h c H+ + fgam c N2-Formyl-N1-(5-phospho-D-ribosyl)glycinamide in the cytosol. atp c+for c+gar c→adp c+fgam c+h c+pi c, encoded by NP_215471 or NP_217793 or NP_214903.
- 2cpr5p c 1-(2-Carboxyphenylamino)-1-deoxy-D-ribulose 5-phosphate + h c H+ → co2 c CO2 CO2 + 3ig3p c C'-(3-Indolyl)-glycerol 3-phosphate + h2o c H2O H2O in the cytosol. 2cpr5p c+h c→3ig3p c+co2 c+h2o c (EC 4.1.1.48), encoded by NP_216127.
- ser L c L-Serine + 3ig3p c C'-(3-Indolyl)-glycerol 3-phosphate → g3p c Glyceraldehyde 3-phosphate + trp L c L-Tryptophan + h2o c H2O H2O in the cytosol. 3ig3p c+ser L c→g3p c+h2o c+trp L c (EC 4.2.1.20), no gene assigned.
- dhap c Dihydroxyacetone phosphate ⇌ g3p c Glyceraldehyde 3-phosphate in the cytosol. dhap c⇌g3p c (EC 5.3.1.1), encoded by NP_215954.
- pi c Phosphate + g3p c Glyceraldehyde 3-phosphate + nad c Nicotinamide adenine dinucleotide ⇌ 13dpg c 3-Phospho-D-glyceroyl phosphate + h c H+ + nadh c Nicotinamide adenine dinucleotide - reduced in the cytosol. g3p c+nad c+pi c⇌13dpg c+h c+nadh c (EC 1.2.1.59, 1.2.1.12), encoded by NP_215952.
- dhor S c (S)-Dihydroorotate + h2o c H2O H2O ⇌ h c H+ + cbasp c N-Carbamoyl-L-aspartate in the cytosol. dhor S c+h2o c⇌cbasp c+h c (EC 3.5.2.3), encoded by NP_215897.
- nad c Nicotinamide adenine dinucleotide + bhb c (R)-3-Hydroxybutanoate ⇌ h c H+ + nadh c Nicotinamide adenine dinucleotide - reduced + acac c Acetoacetate in the cytosol. nad c+bhb c⇌acac c+h c+nadh c (EC 1.1.1.30), encoded by NP_217373 or NP_215999 or NP_215442 or NP_218047 or NP_215201 or YP_177905 or NP_215283 or NP_216230 or NP_215866 or NP_216457 or NP_216444 or NP_218065 or NP_218076 or NP_217266 or NP_216518.
- h c H+ + nadph c Nicotinamide adenine dinucleotide phosphate - reduced + h2mb4p c 1-hydroxy-2-methyl-2-(E)-butenyl 4-diphosphate → nadp c Nicotinamide adenine dinucleotide phosphate + ipdp c Isopentenyl diphosphate + h2o c H2O H2O in the cytosol. h c+h2mb4p c+nadph c→h2o c+ipdp c+nadp c (EC 1.17.1.2), encoded by YP_177967 or YP_177788.
- 7 ipdp c Isopentenyl diphosphate + tcggrpp c Trans trans cis Geranylgeranyl pyrophosphate C20H33O7P2 → 7 ppi c Diphosphate + dtpcudcpp c Di trans poly cis Undecaprenyl diphosphate C55H89O7P2 in the cytosol. 7.0ipdp c+tcggrpp c→7.0ppi c+dtpcudcpp c, encoded by NP_215602 or NP_216877.
- frdp c Farnesyl diphosphate + ipdp c Isopentenyl diphosphate → ppi c Diphosphate + udcpdp c Undecaprenyl diphosphate in the cytosol. frdp c+ipdp c→ppi c+udcpdp c, encoded by NP_215602 or NP_216877.
- udcpdp c Undecaprenyl diphosphate + h2o c H2O H2O → pi c Phosphate + h c H+ + udcpp c Undecaprenyl phosphate in the cytosol. h2o c+udcpdp c→h c+pi c+udcpp c, encoded by NP_216652.
- aps c Adenosine 5'-phosphosulfate + trdrd c Reduced thioredoxin ⇌ amp c AMP C10H12N5O7P + 2 h c H+ + trdox c Oxidized thioredoxin + so3 c Sulfite in the cytosol. aps c+trdrd c⇌amp c+2.0h c+so3 c+trdox c (EC 1.8.4.10), encoded by NP_216908.
- h c H+ + thrp c L-Threonine O-3-phosphate → applp c D-1-Aminopropan-2-ol O-phosphate + co2 c CO2 CO2 in the cytosol. h c+thrp c→co2 c+applp c (EC 4.1.1.81), encoded by YP_177823 or NP_216747.
- applp c D-1-Aminopropan-2-ol O-phosphate + acb c Adenosyl-cobyrate + atp c ATP C10H12N5O13P3 → pi c Phosphate + adp c ADP C10H12N5O10P2 + acap c Adenosyl-cobinamide phosphate in the cytosol. atp c+applp c+acb c→adp c+pi c+acap c, encoded by NP_216752.
- acap c Adenosyl-cobinamide phosphate + gtp c GTP C10H12N5O14P3 → h c H+ + ppi c Diphosphate + agdpcbi c Adenosine-GDP-cobinamide in the cytosol. gtp c+acap c→agdpcbi c+h c+ppi c, encoded by NP_214768.
- h c H+ + nadph c Nicotinamide adenine dinucleotide phosphate - reduced + b2coa c Crotonoyl-CoA → nadp c Nicotinamide adenine dinucleotide phosphate + btcoa c Butanoyl-CoA in the cytosol. b2coa c+h c+nadph c→btcoa c+nadp c, encoded by NP_217656 or NP_215266 or NP_217655 or NP_214645 or NP_215487 or NP_218021 or NP_218022 or NP_216449 or NP_214914 or NP_215490 or NP_216195 or NP_217240 or NP_217305 or NP_217016 or NP_216450 or NP_217791 or NP_218079.
- h c H+ + nadh c Nicotinamide adenine dinucleotide - reduced + b2coa c Crotonoyl-CoA ⇌ nad c Nicotinamide adenine dinucleotide + btcoa c Butanoyl-CoA in the cytosol. b2coa c+h c+nadh c⇌btcoa c+nad c (EC 1.3.1.9, 1.3.1.44, 1.3.99.2), encoded by NP_215266 or NP_217655 or NP_214645 or NP_214668 or NP_215487 or NP_218021 or NP_218022 or NP_215862 or NP_216449 or NP_214914 or NP_215490 or NP_216195 or NP_217240 or NP_218060 or NP_217305 or NP_217016 or NP_216450 or NP_218077 or NP_217791 or NP_218079.
- 3c2hmp c 3-Carboxy-2-hydroxy-4-methylpentanoate + nad c Nicotinamide adenine dinucleotide → h c H+ + nadh c Nicotinamide adenine dinucleotide - reduced + 3c4mop c 3-Carboxy-4-methyl-2-oxopentanoate in the cytosol. 3c2hmp c+nad c→3c4mop c+h c+nadh c (EC 1.1.1.85), encoded by NP_217511.
- 23dhdp c 2,3-Dihydrodipicolinate + h c H+ + nadh c Nicotinamide adenine dinucleotide - reduced → thdp c 2,3,4,5-Tetrahydrodipicolinate + nad c Nicotinamide adenine dinucleotide in the cytosol. 23dhdp c+h c+nadh c→nad c+thdp c (EC 1.3.1.26), encoded by NP_217289.
- nad c Nicotinamide adenine dinucleotide + sbt D c D-Sorbitol → fru c D-Fructose + h c H+ + nadh c Nicotinamide adenine dinucleotide - reduced in the cytosol. nad c+sbt D c→fru c+h c+nadh c (EC 1.1.1.14, 1.1.1.15), encoded by NP_216411 or YP_177754 or NP_216775 or NP_217602 or NP_216054 or NP_216046.
- h c H+ + cytd c Cytidine + h2o c H2O H2O → uri c Uridine + nh4 c Ammonium in the cytosol. cytd c+h c+h2o c→nh4 c+uri c (EC 3.5.4.5), encoded by NP_217832.
- glu L c L-Glutamate + atp c ATP C10H12N5O13P3 + nh4 c Ammonium → pi c Phosphate + adp c ADP C10H12N5O10P2 + h c H+ + gln L c L-Glutamine in the cytosol. atp c+glu L c+nh4 c→adp c+gln L c+h c+pi c (EC 6.3.1.2), encoded by NP_216738 or NP_216736 or NP_217376.
- atp c ATP C10H12N5O13P3 + h2o c H2O H2O + acbda c Adenosyl-cobyrinate a,c-diamide + gln L c L-Glutamine → pi c Phosphate + adp c ADP C10H12N5O10P2 + glu L c L-Glutamate + acb c Adenosyl-cobyrate in the cytosol. atp c+gln L c+h2o c+acbda c→adp c+glu L c+pi c+acb c, encoded by YP_177703.
- glu L c L-Glutamate + atp c ATP C10H12N5O13P3 → adp c ADP C10H12N5O10P2 + glu5p c L-Glutamate 5-phosphate in the cytosol. atp c+glu L c→adp c+glu5p c (EC 2.7.2.11), encoded by NP_216955.
- glu5p c L-Glutamate 5-phosphate + h c H+ + nadph c Nicotinamide adenine dinucleotide phosphate - reduced → pi c Phosphate + nadp c Nicotinamide adenine dinucleotide phosphate + glu5sa c L-Glutamate 5-semialdehyde in the cytosol. glu5p c+h c+nadph c→glu5sa c+nadp c+pi c (EC 1.2.1.41), encoded by NP_216943.
- pi c Phosphate + nadp c Nicotinamide adenine dinucleotide phosphate + aspsa c L-Aspartate 4-semialdehyde ⇌ 4pasp c 4-Phospho-L-aspartate + h c H+ + nadph c Nicotinamide adenine dinucleotide phosphate - reduced in the cytosol. aspsa c+nadp c+pi c⇌4pasp c+h c+nadph c (EC 1.2.1.11), encoded by NP_218225.
- asp L c L-Aspartate + atp c ATP C10H12N5O13P3 ⇌ 4pasp c 4-Phospho-L-aspartate + adp c ADP C10H12N5O10P2 in the cytosol. asp L c+atp c⇌4pasp c+adp c (EC 2.7.2.4), encoded by NP_218226.
- 2 h c H+ + 3uib c 3-Ureidoisobutyrate + h2o c H2O H2O → 3aib D c D-3-Amino-isobutanoate + co2 c CO2 CO2 + nh4 c Ammonium in the cytosol. 2.0h c+h2o c+3uib c→co2 c+nh4 c+3aib D c, encoded by NP_214994.
- asp L c L-Aspartate + atp c ATP C10H12N5O13P3 + nh4 c Ammonium + gln L c L-Glutamine → amp c AMP C10H12N5O7P + glu L c L-Glutamate + asn L c L-Asparagine + ppi c Diphosphate in the cytosol. asp L c+atp c+gln L c+nh4 c→amp c+asn L c+glu L c+ppi c, encoded by NP_216717.
- asn L c L-Asparagine + h2o c H2O H2O → asp L c L-Aspartate + nh4 c Ammonium in the cytosol. asn L c+h2o c→asp L c+nh4 c (EC 3.5.1.38, 3.5.1.1, 3.5.5.4), encoded by NP_216717 or NP_218375.
- asp L c L-Aspartate + cbp c Carbamoyl phosphate → pi c Phosphate + h c H+ + cbasp c N-Carbamoyl-L-aspartate in the cytosol. asp L c+cbp c→cbasp c+h c+pi c (EC 2.1.3.2), encoded by YP_177804 or NP_215896.
- h c H+ + nadph c Nicotinamide adenine dinucleotide phosphate - reduced + h2mb4p c 1-hydroxy-2-methyl-2-(E)-butenyl 4-diphosphate → nadp c Nicotinamide adenine dinucleotide phosphate + dmpp c Dimethylallyl diphosphate + h2o c H2O H2O in the cytosol. h c+h2mb4p c+nadph c→dmpp c+h2o c+nadp c (EC 1.17.1.2), encoded by YP_177967 or YP_177788.
- h c H+ + nadph c Nicotinamide adenine dinucleotide phosphate - reduced + glyald c D-Glyceraldehyde ⇌ glyc c Glycerol + nadp c Nicotinamide adenine dinucleotide phosphate in the cytosol. glyald c+h c+nadph c⇌glyc c+nadp c (EC 1.1.1.72, 1.1.1.2, 1.1.1.21, 1.1.1.372), encoded by NP_216814.
- glyc c Glycerol + atp c ATP C10H12N5O13P3 → adp c ADP C10H12N5O10P2 + h c H+ + glyc3p c Glycerol 3-phosphate in the cytosol. atp c+glyc c→adp c+glyc3p c+h c (EC 2.7.1.30), encoded by NP_218213.
- glyc3p c Glycerol 3-phosphate + 0.01 cdpdag BS c CDPdiacylglycerol B subtilis C4336H7772N300O1500P200 → h c H+ + cmp c CMP C9H12N3O8P + 0.01 pglyp BS c Phosphatidylglycerophosphate B subtilis C3736H7172O1300P200 in the cytosol. glyc3p c+0.01cdpdag BS c→cmp c+h c+0.01pglyp BS c, encoded by NP_217262.
- cmp c CMP C9H12N3O8P + atp c ATP C10H12N5O13P3 ⇌ adp c ADP C10H12N5O10P2 + cdp c CDP C9H12N3O11P2 in the cytosol. atp c+cmp c⇌adp c+cdp c (EC 2.7.4.25, 2.7.4.14), encoded by NP_216228.